folate transformations II in Lachnospiraceae bacterium 1 4 56FAA
Subsystem of Generated by homology with MetaCyc database (JunGeng/Microbiota-D3), a genome-scale metabolic model of Lachnospiraceae bacterium 1 4 56FAA. It holds 6 reactions and 7 genes.

1. 5,10-methenyltetrahydrofolate hydrolase
   5-10-METHENYL-THF-GLU-N + H2O -> N5-Formyl-THF-Glu-N + H+  (system)
   Genes: WP_009266435.1

2. cob(I)alamin-dependent methionine synthase, EC 2.1.1.13
   5-METHYL-THF-GLU-N + L-homocysteine -> L-methionine + H4PteGlun  (system)
   Genes: WP_009266026.1

3. serine hydroxymethyltransferase;5,10-methylenetetrahydrofolate:glycine hydroxymethyltransferase, EC 2.1.2.1
   L-serine + H4PteGlun <-> glycine + (-)CH2H4folate + H2O  (system)
   Genes: WP_009266435.1

4. 5,10-methylenetetrahydrofolate reductase;methylene tetrahydrofolate reductase, EC 1.5.1.20
   (-)CH2H4folate + NADH + H+ -> 5-METHYL-THF-GLU-N + NAD+  (system)
   Genes: WP_009266024.1 or WP_009267173.1 or WP_009268551.1

5. dTMP synthase;thymidylate synthase;5,10-methylenetetrahydrofolate:dUMP C-methyltransferase, EC 2.1.1.45
   dUMP + (-)CH2H4folate -> DIHYDROFOLATE-GLU-N + dTMP  (system)
   Genes: WP_009268573.1

6. formate--tetrahydrofolate ligase;formate:tetrahydrofolate ligase;formyltetrahydrofolate synthetase;formate:tetrahydropteroylpolyglutamate ligase;formate-tetrahydrofolate ligase, EC 6.3.4.3
   ATP + formate + H4PteGlun <-> ADP + FORMYL-THF-GLU-N + phosphate  (system)
   Genes: WP_044954525.1

Genes: WP_009266026.1, WP_009266435.1, WP_044954525.1, WP_009266024.1, WP_009267173.1, WP_009268551.1, WP_009268573.1